Cardiolipin Biosynthesis CL(18:0/22:5(4Z,7Z,10Z,13Z,16Z)/22:5(4Z,7Z,10Z,13Z,16Z)/18:1(11Z)) (SMP0028311, PW029188)

Organism: Homo sapiens
Category: Metabolite Pathway / Metabolic

Summary
Cardiolipin (CL) is an important component of the inner mitochondrial membrane where it constitutes about 20% of the total lipid composition. It is essential for the optimal function of numerous enzymes that are involved in mitochondrial energy metabolism. (Wikipedia) Cardiolipin biosynthesis occurs mainly in the mitochondria, but there also exists an alternative synthesis route for CDP-diacylglycerol that takes place in the endoplasmic reticulum. This second route may supplement this pathway. All membrane-localized enzymes are coloured dark green in the image. First, dihydroxyacetone phosphate (or glycerone phosphate) from glycolysis is used by the cytosolic enzyme glycerol-3-phosphate dehydrogenase [NAD(+)] to synthesize sn-glycerol 3-phosphate. Second, the mitochondrial outer membrane enzyme glycerol-3-phosphate acyltransferase esterifies an acyl-group to the sn-1 position of sn-glycerol 3-phosphate to form 1-acyl-sn-glycerol 3-phosphate (lysophosphatidic acid or LPA). Third, the enzyme 1-acyl-sn-glycerol-3-phosphate acyltransferase converts LPA into phosphatidic acid (PA or 1,2-diacyl-sn-glycerol 3-phosphate) by esterifying an acyl-group to the sn-2 position of the glycerol backbone. PA is then transferred to the inner mitochondrial membrane to continue cardiolipin synthesis. Fourth, magnesium-dependent phosphatidate cytidylyltransferase catalyzes the conversion of PA into CDP-diacylglycerol. Fifth, CDP-diacylglycerol--glycerol-3-phosphate 3-phosphatidyltransferase synthesizes phosphatidylglycerophosphate (PGP). Sixth, phosphatidylglycerophosphatase and protein-tyrosine phosphatase dephosphorylates PGP to form phosphatidylglycerol (PG). Last, cardiolipin synthase catalyzes the synthesis of cardiolipin by transferring a phosphatidyl group from a second CDP-diacylglycerol to PG. It requires a divalent metal cation cofactor.

Steps
1. NADH + Dihydroxyacetone phosphate + Hydrogen Ion => NAD + Glycerol 3-phosphate; enzyme: Glycerol-3-phosphate dehydrogenase [NAD(+)], cytoplasmic (GPD1)
2. Stearoyl-CoA + Glycerol 3-phosphate => Coenzyme A + LPA(18:0/0:0); enzyme: Glycerol-3-phosphate acyltransferase 1, mitochondrial (GPAM)
3. Osbondoyl-CoA + LPA(18:0/0:0) => Coenzyme A + PA(18:0/22:5(4Z,7Z,10Z,13Z,16Z)); enzyme: 1-acyl-sn-glycerol-3-phosphate acyltransferase epsilon (AGPAT5)
4. Cytidine triphosphate + PA(18:0/22:5(4Z,7Z,10Z,13Z,16Z)) => CDP-DG(18:0/22:5(4Z,7Z,10Z,13Z,16Z)) + Pyrophosphate; enzyme: Phosphatidate cytidylyltransferase 2 (CDS2); EC 2.7.7.41
5. CDP-DG(18:0/22:5(4Z,7Z,10Z,13Z,16Z)) + Glycerol 3-phosphate => Cytidine monophosphate + PGP(18:0/22:5(4Z,7Z,10Z,13Z,16Z)); enzyme: CDP-diacylglycerol--glycerol-3-phosphate 3-phosphatidyltransferase, mitochondrial (PGS1); EC 2.7.8.5
6. Water + PGP(18:0/22:5(4Z,7Z,10Z,13Z,16Z)) => PG(18:0/22:5(4Z,7Z,10Z,13Z,16Z)) + Phosphate; enzyme: Phosphatidylglycerophosphatase and protein-tyrosine phosphatase 1 (PTPMT1)
7. CDP-DG(22:5(4Z,7Z,10Z,13Z,16Z)/18:1(11Z)) + PG(18:0/22:5(4Z,7Z,10Z,13Z,16Z)) => Cytidine monophosphate + CL(18:0/22:5(4Z,7Z,10Z,13Z,16Z)/22:5(4Z,7Z,10Z,13Z,16Z)/18:1(11Z)); enzyme: Cardiolipin synthase (CRLS1)

Linked pathways
Glycolysis via Dihydroxyacetone phosphate

Proteins
Phosphatidate cytidylyltransferase 2 (CDS2, O95674); Cardiolipin synthase (CRLS1, Q9UJA2); CDP-diacylglycerol--glycerol-3-phosphate 3-phosphatidyltransferase, mitochondrial (PGS1, Q32NB8); Glycerol-3-phosphate acyltransferase 1, mitochondrial (GPAM, Q9HCL2); Glycerol-3-phosphate dehydrogenase [NAD(+)], cytoplasmic (GPD1, P21695); Phosphatidylglycerophosphatase and protein-tyrosine phosphatase 1 (PTPMT1, Q8WUK0); 1-acyl-sn-glycerol-3-phosphate acyltransferase epsilon (AGPAT5, Q9NUQ2)

Metabolites
CDP-DG(18:0/22:5(4Z,7Z,10Z,13Z,16Z)); CDP-DG(22:5(4Z,7Z,10Z,13Z,16Z)/18:1(11Z)); CL(18:0/22:5(4Z,7Z,10Z,13Z,16Z)/22:5(4Z,7Z,10Z,13Z,16Z)/18:1(11Z)); Coenzyme A; Cytidine monophosphate; Cytidine triphosphate; Dihydroxyacetone phosphate; Glycerol 3-phosphate; Hydrogen Ion; LPA(18:0/0:0); NAD; NADH; Osbondoyl-CoA; PA(18:0/22:5(4Z,7Z,10Z,13Z,16Z)); PG(18:0/22:5(4Z,7Z,10Z,13Z,16Z)); PGP(18:0/22:5(4Z,7Z,10Z,13Z,16Z)); Phosphate; Pyrophosphate; Stearoyl-CoA; Water

References
PMID 16678169, PMID 21173190, PMID 22409430, PMID 18238778, PMID 16460752, PMID 24549054, PMID 7772607, PMID 14702039, PMID 17974005